BiGGr 562_34018, a genome-scale metabolic model of Escherichia coli (genome 562.34018): subsystems with one or two reactions
The model file names no subsystems; reactions are grouped by the subsystem or pathway that their identifiers have in BiGG, VMH, KEGG or MetaCyc, so a group may be only a fragment of its pathway.

- water + diphosphate(3-) -> hydron + 2 hydrogenphosphate in the cytosol. inorganic diphosphatase, encoded by NCNIDKKO_04913 or NCNIDKKO_04644 or NCNIDKKO_01289.
Subsystem: Inorganic polyphosphates metabolism

- (S)-malate(2-) + NAD(1-) <-> hydron + NADH(2-) + oxaloacetate(2-) in the cytosol. malate dehydrogenase (EC 1.1.1.299, 1.1.1.37), encoded by NCNIDKKO_00583.
Subsystem: Vitamins & Cofactor Biosynthesis

- water + NAD(1-) -> adenosine 5'-monophosphate(2-) + 2 hydron + NMN(-) in the cytosol. NAD diphosphatase (EC 3.6.1.22, 3.6.1.9), encoded by NCNIDKKO_05567 or NCNIDKKO_04559.
Subsystem: Nicotinate and nicotinamide metabolism

- phosphonatoenolpyruvate + UDP-N-acetyl-alpha-D-glucosamine(2-) -> hydrogenphosphate + UDP-N-acetyl-3-O-(1-carboxylatovinyl)-alpha-D-glucosamine(3-) in the cytosol. UDP-N-acetylglucosamine 1-carboxyvinyltransferase, encoded by NCNIDKKO_00630.
Subsystem: Cell Wall/Membrane/Envelope Metabolism

- 2-amino-6-(hydroxymethyl)-7,8-dihydropteridin-4-ol + ATP(4-) -> (2-amino-4-hydroxy-7,8-dihydropteridin-6-yl)methyl diphosphate(3-) + adenosine 5'-monophosphate(2-) + hydron in the cytosol. 6-hydroxymethyl-dihydropterin pyrophosphokinase, encoded by NCNIDKKO_01703.
Subsystem: Folate biosynthesis

- 2 water + dioxygen + 7H-purine-2,6,8-triol -> 1-(5-hydroxy-2-oxo-2,3-dihydroimidazol-4-yl)urea + carbon dioxide + hydrogen peroxide in the cytosol. uricase (EC 1.7.3.3), no gene assigned.
Subsystem: Nucleotides and nucleic acids

- ATP(4-) + D-tagatopyranose 1-phosphate(2-) -> ADP(3-) + hydron + D-tagatofuranose 1,6-bisphosphate(4-) in the cytosol. Phosphofructokinase, encoded by NCNIDKKO_05661.
Subsystem: Carbohydrate Metabolism

- L-aspartate(1-) + carbamoyl phosphate(2-) -> N-carbamoyl-L-aspartate(2-) + hydron + hydrogenphosphate in the cytosol. aspartate carbamoyltransferase (EC 2.1.3.2), encoded by (NCNIDKKO_01315 and NCNIDKKO_01316) or NCNIDKKO_01316.
Subsystem: Pyrimidine metabolism

- water + O-phosphonato-L-homoserine(2-) -> hydrogenphosphate + L-threonine zwitterion in the cytosol. threonine synthase, encoded by NCNIDKKO_01536.
- water + L-histidinol phosphate(1-) -> L-histidinol(1+) + hydrogenphosphate in the cytosol. histidinol-phosphatase, encoded by NCNIDKKO_04087.
Subsystem: Amino Acid Metabolism

- betaine aldehyde + water + NAD(1-) -> glycine betaine + 2 hydron + NADH(2-) in the cytosol. betaine-aldehyde dehydrogenase (EC 1.2.1.8), encoded by NCNIDKKO_01923.
Subsystem: Glycine, serine and threonine metabolism

- betaine aldehyde + water + NADP(3-) -> glycine betaine + 2 hydron + NADPH(4-) in the cytosol. betaine-aldehyde dehydrogenase (EC 1.2.1.8), encoded by NCNIDKKO_01923.
Subsystem: Alternate Carbon and Nitrogen source, Amines and Polyamines Metabolism

- water + melibiose -> alpha-D-galactose + D-glucopyranose in the cytosol. a-galactosidase (melibiose) (EC 3.2.1.20, 3.2.1.22), encoded by NCNIDKKO_05390.
Subsystem: Galactose metabolism

- water + 1-(5-phosphonato-beta-D-ribosyl)-5'-AMP(4-) -> 1-(5-phospho-beta-D-ribosyl)-5-[(5-phospho-beta-D-ribosylamino)methylideneamino]imidazole-4-carboxamide(4-) in the cytosol. phosphoribosyl-AMP cyclohydrolase (EC 3.5.4.19), encoded by NCNIDKKO_04092.
Subsystem: Amino acids and related molecules

- 2 hydrogen peroxide -> 2 water + dioxygen in the cytosol. catalase (EC 1.11.1.21, 1.11.1.6), encoded by NCNIDKKO_03604 or NCNIDKKO_05628.
Subsystem: ROS Detoxification

- choline + NAD(1-) -> betaine aldehyde + hydron + NADH(2-) in the cytosol. choline dehydrogenase (EC 1.1.1, 1.1.1.1), encoded by NCNIDKKO_01922.
Subsystem: Other Amino Acid Metabolism

- ATP(4-) + D-gluconate -> 6-phosphonatooxy-D-gluconate + ADP(3-) + hydron in the cytosol. gluconokinase (EC 2.7.1.12), encoded by NCNIDKKO_00327.
- 2-hydroxy-3-oxopropanoate + hydron + NADH(2-) <-> D-glycerate + NAD(1-) in the cytosol. tartronate semialdehyde reductase (EC 1.1.1, 1.1.1.60), encoded by NCNIDKKO_02140 or NCNIDKKO_00700.
Subsystem: Carbohydrates and related molecules

- trans-aconitate(3-) + (S)-S-adenosyl-L-methionine -> (2E)-3-(methoxycarbonyl)pent-2-enedioate(2-) + S-adenosyl-L-homocysteine zwitterion in the cytosol. Trans-aconitate methyltransferase (EC 2.1.1.144), encoded by NCNIDKKO_03388.
- trans-aconitate(3-) <-> cis-aconitate(3-) in the cytosol. aconitate isomerase (spontaneous) (EC 5.3.3.7), spontaneous (no gene).
Subsystem: Alternate Carbon

- ATP(4-) + water -> ADP(3-) + hydron + hydrogenphosphate in the cytosol. ATP maintenance requirement (EC 3.6.1.15, 3.6.1.3, 3.6.1.5), no gene assigned.
Subsystem: Biomass and maintenance functions

- 2 glutathionate(1-) + hydrogen peroxide -> glutathione disulfide(2-) + 2 water in the cytosol. glutathione peridoxase (EC 1.11.1.9), encoded by NCNIDKKO_04633.
Subsystem: Glutathione metabolism

- NADP(3-) + pyridoxine -> hydron + NADPH(4-) + pyridoxal in the cytosol. Pyridoxine:NADP+4-oxidoreductase (EC 1.1.1.65), encoded by NCNIDKKO_03272 and NCNIDKKO_03273.
Subsystem: Vitamin B6 metabolism

- coenzyme A(4-) + 3-oxoadipyl-CoA(5-) -> acetyl-CoA(4-) + succinyl-CoA(5-) in the cytosol. 3-oxoadipyl-CoA thiolase (EC 2.3.1.16, 2.3.1.174), encoded by GAP.
Subsystem: Benzoate degradation